SRR22360833_bin.1 (ParkinsonLab/Chicken_microbiome): Entner-Doudoroff pathway III (semi-phosphorylative)
Organism: an organism or community that the file does not name
3 reactions and 3 genes.

- 2-Phospho-D-glycerate <=> 3-Phosphoglycerate in the cytosol. 2-Phospho-D-glycerate 2,3-phosphomutase (EC 5.4.2.12), encoded by k141_210952_2587_1271.
- ATP + 2-keto-3-deoxygluconate => H+ + ADP + 2-Keto-3-deoxy-6-phosphogluconate in the cytosol. ATP:2-dehydro-3-deoxy-D-gluconate 6-phosphotransferase (EC 2.7.1.178, 2.7.1.45), encoded by k141_160736_1823_891 or k141_36666_9699_8677.
- ATP + 2-keto-3-deoxygluconate => H+ + ADP + 2-Dehydro-3-deoxy-D-galactonate 6-phosphate in the cytosol. ATP:2-dehydro-3-deoxy-D-gluconate 6-phosphotransferase (EC 2.7.1.178, 2.7.1.45), encoded by k141_160736_1823_891 or k141_36666_9699_8677.

Genes: k141_210952_2587_1271, k141_160736_1823_891, k141_36666_9699_8677